iPP668 (opencobra/m_model_collection): Heme Biosynthesis
Organism: an organism or community that the file does not name
4 reactions.
The model file names no subsystems; reactions are grouped by the subsystem or pathway that their identifiers have in BiGG, VMH, KEGG or MetaCyc, so a group may be only a fragment of its pathway.

1. 5 Aminolevulinate mitochondrial transport (5AOPtm)
   5aop [cytoplasm] <=> 5aop [mitochondria]

2. Protoporphyrinogen IX mitochondrial transport (PPPG9tm)
   pppg9 [cytoplasm] <=> pppg9 [mitochondria]

3. Protoporphyrinogen oxidase  mitochondrial (PPPGOm), EC 1.3.3.4
   3 o2 + 2 pppg9 => 2 ppp9 + 6 h2o  (mitochondria)

4. Ferrochelatase  mitochondrial (FCLTm), EC 4.99.1.1
   ppp9 + fe2 => 2 h + pheme  (mitochondria)